gibberellin biosynthesis II (early C-3 hydroxylation) in Campylobacter hyointestinalis subsp. hyointestinalis LMG 9260
Subsystem of 1031746.3 (emmamglass/PATHGENN), a genome-scale metabolic model of Campylobacter hyointestinalis subsp. hyointestinalis LMG 9260. It holds 3 reactions.
The model file names no subsystems; reactions are grouped by the subsystem or pathway that their identifiers have in BiGG, VMH, KEGG or MetaCyc, so a group may be only a fragment of its pathway.

- O2 + 2-Oxoglutarate + Gibberellin A14 <-> CO2 + Succinate + Gibberellin A37 open lactone in the cytosol. RXN-7589 (EC 1.14.11.-), no gene assigned.
- Gibberellin A37 open lactone + O2 + 2-Oxoglutarate <-> Gibberellin A36 + H2O + CO2 + Succinate in the cytosol. RXN-7590 (EC 1.14.11.-), no gene assigned.
- NADP + O2 + 2-Oxoglutarate + Gibberellin A36 <-> Gibberellin A4 + NADPH + 2 CO2 + Succinate in the cytosol. rxn43642_c, no gene assigned.